679197.3 (emmamglass/ProbioticsAndWomensHealth): Glycerolipid metabolism
Organism: Segniliparus rugosus ATCC BAA-974
10 reactions and 23 genes.
The model file names no subsystems; reactions are grouped by the subsystem or pathway that their identifiers have in BiGG, VMH, KEGG or MetaCyc, so a group may be only a fragment of its pathway.
Gene identifiers with a prefix, such as srt:Srot_2697, appear to be sequence matches in KEGG and can belong to other species.

1. Acyl-Coa:1,2-Diacyl-Sn-Glycerol O-Acyltransferase (rxn06145_c), EC 2.3.1.20
   Triglyceride + CoA <-> 1,2-Diacyl-sn-glycerol + Acyl-CoA  (cytosol)
   Genes: srt:Srot_2697 or srt:Srot_2699 or msao:MYCSP_21160 or nsl:BOX37_10810 or srt:Srot_0830 or gom:D7316_03457 or gta:BCM27_09850 or srt:Srot_2698

2. Diacylglycerol Acylhydrolase (rxn15536_c), EC 3.1.1.3, 3.1.1.79
   H2O + 1,2-Diacyl-sn-glycerol <-> Carboxylic acid + H+ + Glyceride  (cytosol)
   Genes: nno:NONO_c29580 or mli:MULP_01676

3. Monoacylglycerol Acylhydrolase (rxn15667_c), EC 3.1.1.23, 3.1.1.79
   Glyceride + H2O <-> Carboxylic acid + Glycerol + H+  (cytosol)
   Genes: thac:CSC3H3_19060 or ptx:ABW99_11050

4. ATP:glycerol 3-phosphotransferase (rxn00615_c), EC 2.7.1.30
   ATP + Glycerol <-> ADP + H+ + Glycerol-3-phosphate  (cytosol)
   Genes: srt:Srot_2988

5. Sn-Glycerol-3-Phosphate Phosphohydrolase (rxn00610_c), EC 3.1.3.21
   Glycerol-3-phosphate + H2O -> Glycerol + Phosphate  (cytosol)
   Genes: gav:C5O27_17265 or srt:Srot_1562

6. ATP:1,2-diacylglycerol 3-phosphotransferase (rxn06139_c), EC 2.7.1.107
   ATP + 1,2-Diacyl-sn-glycerol <-> 1,2-diacyl-sn-glycerol 3-phosphate + ADP + H+  (cytosol)
   Genes: rha:RHA1_ro05091 or pmad:BAY61_16855 or apr:Apre_0330

7. Phosphatidylglycerol:Membrane-Derived-Oligosaccharide-D-Glucose Glycerophosphotransferase (rxn06850_c), EC 2.7.8.20
   Diglucosyl-diacylglycerol + Phosphatidylglycerol <-> Glycerophosphoglycoglycerolipid + 1,2-Diacyl-sn-glycerol  (cytosol)
   Genes: orn:DV701_17895

8. Triacylglycerol acylhydrolase (rxn15315_c), EC 3.1.1.3
   H2O + Triglyceride <-> 1,2-Diacyl-sn-glycerol + Fatty acid + H+  (cytosol)
   Genes: nno:NONO_c29580 or mli:MULP_01676

9. D-Glyceraldehyde:Nad+ Oxidoreductase (rxn32139_c), EC 1.2.1.3
   H2O + NAD + D-Glyceraldehyde -> NADH + 2 H+ + Glycerate  (cytosol)
   Genes: srt:Srot_1937 or srt:Srot_1892 or sma:SAVERM_2579

10. Digalactosyl-diacylglycerol galactohydrolase (rxn15469_c), EC 3.2.1.22
   2,3-Di-O-acyl-1-O-(6-O-alpha-D-galactosyl-beta-D-galactosyl)-D- glycerol + H2O <-> MGDG + alpha-D-Galactose  (cytosol)
   Genes: miz:BAB75_24635

Genes: thac:CSC3H3_19060, ptx:ABW99_11050, srt:Srot_2697, srt:Srot_2699, msao:MYCSP_21160, nsl:BOX37_10810, srt:Srot_0830, gom:D7316_03457, gta:BCM27_09850, srt:Srot_2698, gav:C5O27_17265, srt:Srot_1562, nno:NONO_c29580, mli:MULP_01676, rha:RHA1_ro05091, pmad:BAY61_16855, apr:Apre_0330, srt:Srot_1937, srt:Srot_1892, sma:SAVERM_2579, orn:DV701_17895, srt:Srot_2988, miz:BAB75_24635